Threonine and Lysine Metabolism in Christensenella massiliensis Marseille P2438
Subsystem of EMBL GEMs Christensenella massiliensis Marseille P2438, a genome-scale metabolic model of Christensenella massiliensis Marseille P2438. It holds 14 reactions and 15 genes.
The model file names no subsystems; reactions are grouped by the subsystem or pathway that their identifiers have in BiGG, VMH, KEGG or MetaCyc, so a group may be only a fragment of its pathway.

reaction | equation | compartment | EC | gene rule | PMID
Aspartate kinase | L-Aspartate + ATP <-> 4-Phospho-L-aspartate + ADP | cytosol | 2.7.2.4 | WP_079546260.1 | -
Aspartate-semialdehyde dehydrogenase | L-Aspartate 4-semialdehyde + Nicotinamide adenine dinucleotide phosphate + Phosphate <-> 4-Phospho-L-aspartate + H+ + Nicotinamide adenine dinucleotide phosphate - reduced | cytosol | 1.2.1.11 | WP_079547334.1 | -
L-allo-threonine dehydrogenase | L-Allo-threonine + Nicotinamide adenine dinucleotide phosphate <-> L-2-Amino-3-oxobutanoate + H+ + Nicotinamide adenine dinucleotide phosphate - reduced | cytosol | 1.1.1.381 | WP_079545478.1 or WP_079545479.1 | -
Homoserine dehydrogenase (NADPH) | L-Homoserine + Nicotinamide adenine dinucleotide phosphate <-> L-Aspartate 4-semialdehyde + H+ + Nicotinamide adenine dinucleotide phosphate - reduced | cytosol | 1.1.1.3 | WP_079546816.1 | -
Dihydrodipicolinate synthase | L-Aspartate 4-semialdehyde + Pyruvate -> 2,3-Dihydrodipicolinate + H+ + 2 H2O | cytosol | - | WP_079547333.1 | -
Dihydrodipicolinate reductase (NADPH) | 2,3-Dihydrodipicolinate + H+ + Nicotinamide adenine dinucleotide phosphate - reduced -> Nicotinamide adenine dinucleotide phosphate + 2,3,4,5-Tetrahydrodipicolinate | cytosol | 1.3.1.26 | WP_079547332.1 | -
Tetrahydrodipicolinate succinylase | H2O + Succinyl-CoA + 2,3,4,5-Tetrahydrodipicolinate -> Coenzyme A + N-Succinyl-2-L-amino-6-oxoheptanedioate | cytosol | 2.3.1.117 | - | -
Succinyldiaminopimelate transaminase | 2-Oxoglutarate + N-Succinyl-LL-2,6-diaminoheptanedioate <-> L-Glutamate + N-Succinyl-2-L-amino-6-oxoheptanedioate | cytosol | 2.6.1.17 | WP_079546642.1 or WP_079546972.1 | -
Homoserine kinase | ATP + L-Homoserine -> ADP + H+ + O-Phospho-L-homoserine | cytosol | 2.7.1.39 | - | -
Threonine synthase | H2O + O-Phospho-L-homoserine -> Phosphate + L-Threonine | cytosol | 4.2.3.1 | WP_079547783.1 | -
Succinyl-diaminopimelate desuccinylase | H2O + N-Succinyl-LL-2,6-diaminoheptanedioate -> LL-2,6-Diaminoheptanedioate + Succinate | cytosol | 3.5.1.18 | WP_079547143.1 | -
Diaminopimelate epimerase | LL-2,6-Diaminoheptanedioate <-> Meso-2,6-Diaminoheptanedioate | cytosol | 5.1.1.7 | WP_079546298.1 | -
Diaminopimelate decarboxylase | Meso-2,6-Diaminoheptanedioate + H+ -> CO2 + L-Lysine | cytosol | 4.1.1.20 | WP_079546496.1 | -
Lysine decarboxylase | H+ + L-Lysine -> 1,5-Diaminopentane + CO2 | cytosol | 4.1.1.18 | WP_079546735.1 or WP_079547129.1 | -

Genes: WP_079547334.1, WP_079546260.1, WP_079545478.1, WP_079545479.1, WP_079546496.1, WP_079546298.1, WP_079547332.1, WP_079547333.1, WP_079546816.1, WP_079546735.1, WP_079547129.1, WP_079547143.1, WP_079546642.1, WP_079546972.1, WP_079547783.1